Organism: Homo sapiens
Category: Metabolic

Summary:
A triglyceride (TG, triacylglycerol, TAG, or triacylglyceride) is an ester derived from glycerol and three fatty acids. Triglycerides are the main constituents of body fat in humans and other animals, as well as vegetable fat. They are also present in the blood to enable the bidirectional transference of adipose fat and blood glucose from the liver, and are a major component of human skin oils. (Wikipedia) De novo biosynthesis of triglycerides is also known as the phosphatidic acid pathway, and it is mainly associated with the liver and adipose tissue. All membrane-localized enzymes are coloured dark green in the image. First, dihydroxyacetone phosphate (or glycerone phosphate) from glycolysis is used by the cytosolic enzyme glycerol-3-phosphate dehydrogenase [NAD(+)] to synthesize sn-glycerol 3-phosphate. Second, the mitochondrial outer membrane enzyme glycerol-3-phosphate acyltransferase esterifies an acyl-group to the sn-1 position of sn-glycerol 3-phosphate to form 1-acyl-sn-glycerol 3-phosphate (lysophosphatidic acid or LPA). The next three steps are localized to the endoplasmic reticulum membrane. The enzyme 1-acyl-sn-glycerol-3-phosphate acyltransferase converts LPA into phosphatidic acid (1,2-diacyl-sn-glycerol 3-phosphate) by esterifying an acyl-group to the sn-2 position of the glycerol backbone. Next, magnesium-dependent phosphatidate phosphatase catalyzes the conversion of phosphatidic acid into diacylglycerol. Last, the enzyme diacylglycerol O-acyltransferase synthesizes triacylglycerol from diacylglycerol and a fatty acyl-CoA.

Reactions:
1. NADH + Dihydroxyacetone phosphate + Hydrogen Ion => NAD + Glycerol 3-phosphate; catalysed by Glycerol-3-phosphate dehydrogenase [NAD(+)], cytoplasmic (GPD1)
2. Palmitoleyl-CoA + Glycerol 3-phosphate => Coenzyme A + LPA(16:1(9Z)/0:0); catalysed by Glycerol-3-phosphate acyltransferase 1, mitochondrial (GPAM)
3. Clupanodonoyl-CoA + LPA(16:1(9Z)/0:0) => Coenzyme A + PA(16:1(9Z)/22:5(7Z,10Z,13Z,16Z,19Z)); catalysed by 1-acyl-sn-glycerol-3-phosphate acyltransferase alpha (AGPAT1)
4. Water + PA(16:1(9Z)/22:5(7Z,10Z,13Z,16Z,19Z)) => DG(16:1(9Z)/22:5(7Z,10Z,13Z,16Z,19Z)/0:0) + Phosphate; catalysed by Phosphatidate phosphatase LPIN1 (LPIN1)
5. DG(16:1(9Z)/22:5(7Z,10Z,13Z,16Z,19Z)/0:0) + Arachidonyl-CoA => Coenzyme A + TG(16:1(9Z)/22:5(7Z,10Z,13Z,16Z,19Z)/20:4(5Z,8Z,11Z,14Z)); catalysed by Diacylglycerol O-acyltransferase 1 (DGAT1)

Linked pathways:
Glycolysis via Dihydroxyacetone phosphate

Proteins:
Glycerol-3-phosphate acyltransferase 1, mitochondrial (GPAM, Q9HCL2); Glycerol-3-phosphate dehydrogenase [NAD(+)], cytoplasmic (GPD1, P21695); 1-acyl-sn-glycerol-3-phosphate acyltransferase alpha (AGPAT1, Q99943); Diacylglycerol O-acyltransferase 1 (DGAT1, O75907); Phosphatidate phosphatase LPIN1 (LPIN1, Q14693)

Metabolites:
Arachidonyl-CoA; Clupanodonoyl-CoA; Coenzyme A; DG(16:1(9Z)/22:5(7Z,10Z,13Z,16Z,19Z)/0:0); Dihydroxyacetone phosphate; Glycerol 3-phosphate; Hydrogen Ion; LPA(16:1(9Z)/0:0); NAD; NADH; PA(16:1(9Z)/22:5(7Z,10Z,13Z,16Z,19Z)); Palmitoleyl-CoA; Phosphate; TG(16:1(9Z)/22:5(7Z,10Z,13Z,16Z,19Z)/20:4(5Z,8Z,11Z,14Z)); Water

References:
PMID 18238778, PMID 21873652, PMID 16214399, PMID 8944226, PMID 24549054, PMID 7772607, PMID 14702039, PMID 17974005

Pathway: De Novo Triacylglycerol Biosynthesis TG(16:1(9Z)/22:5(7Z,10Z,13Z,16Z,19Z)/20:4(5Z,8Z,11Z,14Z)) (SMP0021636, PW022511)